Slophii42_110 (maureencarey/paradigm): Cofactor and Prosthetic Group Biosynthesis
Organism: an organism or community that the file does not name
29 reactions and 22 genes.
The model file names no subsystems; reactions are grouped by the subsystem or pathway that their identifiers have in BiGG, VMH, KEGG or MetaCyc, so a group may be only a fragment of its pathway.

1. Erythrose 4-phosphate dehydrogenase (E4PD), EC 1.2.1.72
   D-Erythrose 4-phosphate + H2O + NAD+ → 4-Phospho-D-erythronate + 2 H+ + NADH  (cytosol)
   Genes: SLOPH_399-t26_1-p1
   Rhea 12058, 12059; KEGG R01825; MetaNetX MNXR97842

2. Glutamyl-tRNA synthetase (GLUTRS), EC 6.1.1.24, 6.1.1.17
   ATP + L-Glutamate + TRNA (Glu) → AMP + L-Glutamyl-tRNA(Glu) + Diphosphate  (cytosol)
   Genes: SLOPH_394-t26_1-p1
   KEGG R05578; MetaNetX MNXR100295

3. Glutathione oxidoreductase (GTHOr), EC 1.8.1.7
   Oxidized glutathione + H+ + NADPH → 2 Reduced glutathione + NADP+  (cytosol)
   Genes: SLOPH_395-t26_1-p1
   Rhea 11740, 11743; KEGG R00115; MetaNetX MNXR100098

4. Molybdopterin synthase sulfurylase (MPTSS)
   ATP + H+ + MoaD Protein with carboxylate → MoaD Protein with bound AMP + Diphosphate  (cytosol)
   Genes: SLOPH_2038-t26_1-p1 or SLOPH_2282-t26_1-p1 or SLOPH_2324-t26_1-p1
   MetaNetX MNXR101736

5. MoaD sulfuration (nadh, assumed) (MOADSUx)
   IscS with bound sulfur + MoaD Protein with bound AMP + NADH → AMP + IscS sulfur acceptor protein + MoaD Protein with thiocarboxylate + NAD+  (cytosol)
   Genes: SLOPH_249-t26_1-p1
   MetaNetX MNXR101682

6. ISC Cysteine desulfuration (ICYSDS)
   L-Cysteine + IscS sulfur acceptor protein → L-Alanine + IscS with bound sulfur  (cytosol)
   Genes: SLOPH_249-t26_1-p1
   MetaNetX MNXR100790

7. 8-amino-7-oxononanoate synthase (AOXSr2), EC 2.3.1.47
   L-Alanine + Pimeloyl-[acyl-carrier protein] → 8-Amino-7-oxononanoate + Acyl carrier protein + CO2  (cytosol)
   Genes: SLOPH_1618-t26_1-p1
   KEGG R10124; MetaNetX MNXR95855

8. 8-amino-7-oxononanoate synthase (AOXSr), EC 2.3.1.47
   L-Alanine + H+ + Pimeloyl-CoA → 8-Amino-7-oxononanoate + CO2 + CoA  (cytosol)
   Genes: SLOPH_1618-t26_1-p1 or SLOPH_1619-t26_1-p1
   Rhea 20712, 20713; KEGG R03210; MetaNetX MNXR95854

9. Alanine transaminase (ALATA_L2)
   L-Alanine + Pyridoxal 5'-phosphate → Pyridoxamine 5'-phosphate + Pyruvate  (cytosol)
   Genes: SLOPH_1615-t26_1-p1 or SLOPH_1616-t26_1-p1
   Rhea 30025, 30026; MetaNetX MNXR95699

10. Pyridoxamine 5'-phosphate oxidase (PYAM5PO), EC 1.4.3.5
   H2O + O2 + Pyridoxamine 5'-phosphate → Hydrogen peroxide + Ammonium + Pyridoxal 5'-phosphate  (cytosol)
   Genes: SLOPH_131-t26_1-p1
   Rhea 15820, 15819; KEGG R00277; MetaNetX MNXR103355

11. D-alanine transaminase (ALATA_D2)
   D-Alanine + Pyridoxal 5'-phosphate → Pyridoxamine 5'-phosphate + Pyruvate  (cytosol)
   Genes: SLOPH_1615-t26_1-p1 or SLOPH_1616-t26_1-p1
   Rhea 28564, 28562; KEGG R01147; MetaNetX MNXR95697

12. ISC [2Fe-2S] Synthesis (I2FE2SS)
   FADH2 + 2 Fe2+ + 2 IscS with bound sulfur + IscU scaffold protein → FAD + 6 H+ + 2 IscS sulfur acceptor protein + IscU with bound [2Fe-2S] cluster  (cytosol)
   Genes: (SLOPH_1232-t26_1-p1 and SLOPH_249-t26_1-p1) or SLOPH_1232-t26_1-p1 or SLOPH_249-t26_1-p1
   MetaNetX MNXR100767

13. ISC [2Fe-2S] Synthesis II (I2FE2SS2)
   FADH2 + 2 Fe2+ + 2 IscS with bound sulfur + IscU with bound [2Fe-2S] cluster → FAD + 6 H+ + 2 IscS sulfur acceptor protein + IscU with two bound [2Fe-2S] clusters  (cytosol)
   Genes: (SLOPH_1232-t26_1-p1 and SLOPH_249-t26_1-p1) or SLOPH_1232-t26_1-p1 or SLOPH_249-t26_1-p1
   MetaNetX MNXR100768

14. ISC [4Fe-4S] Reduction (I4FE4SR)
   FADH2 + 2 H+ + IscU with two bound [2Fe-2S] clusters → FAD + IscU with bound [4Fe-4S] cluster  (cytosol)
   Genes: SLOPH_1232-t26_1-p1
   MetaNetX MNXR100770

15. ISC [4Fe-4S] Transfer (I4FE4ST)
   4 H+ + IscU with bound [4Fe-4S] cluster → [4Fe-4S] iron-sulfur cluster + IscU scaffold protein  (cytosol)
   Genes: SLOPH_1232-t26_1-p1
   MetaNetX MNXR100771

16. ISC [2Fe-2S] regeneration (I2FE2SR)
   [2Fe-1S] desulfurated iron-sulfur cluster + IscS with bound sulfur + IscU scaffold protein → 4 H+ + IscS sulfur acceptor protein + IscU with bound [2Fe-2S] cluster  (cytosol)
   Genes: (SLOPH_1232-t26_1-p1 and SLOPH_249-t26_1-p1) or SLOPH_1232-t26_1-p1 or SLOPH_249-t26_1-p1
   MetaNetX MNXR100766

17. ISC [2Fe-2S] Transfer (I2FE2ST)
   4 H+ + IscU with bound [2Fe-2S] cluster → [2Fe-2S] iron-sulfur cluster + IscU scaffold protein  (cytosol)
   Genes: SLOPH_1232-t26_1-p1
   MetaNetX MNXR100769

18. Thiazole phosphate synthesis (THZPSN3)
   ATP + Dehydroglycine + 1-deoxy-D-xylulose 5-phosphate + H+ + IscS with bound sulfur + NADPH → 4-Methyl-5-(2-phosphoethyl)-thiazole + AMP + CO2 + 2 H2O + IscS sulfur acceptor protein + NADP+ + Diphosphate  (cytosol)
   Genes: (SLOPH_2185-t26_1-p1 and SLOPH_249-t26_1-p1) or (SLOPH_2324-t26_1-p1 and SLOPH_249-t26_1-p1) or SLOPH_2185-t26_1-p1 or SLOPH_2324-t26_1-p1 or SLOPH_249-t26_1-p1
   MetaNetX MNXR104861

19. Pantothenate synthase (PANTS), EC 6.3.2.1
   Beta-Alanine + ATP + (R)-Pantoate → AMP + H+ + (R)-Pantothenate + Diphosphate  (cytosol)
   Genes: SLOPH_254-t26_1-p1
   Rhea 10915, 10912; KEGG R02473; MetaNetX MNXR102345

20. Thiazole phosphate synthesis (THZPSN)
   ATP + L-Cysteine + 1-deoxy-D-xylulose 5-phosphate + L-Tyrosine → 4-Hydroxy-benzyl alcohol + 4-Methyl-5-(2-phosphoethyl)-thiazole + L-Alanine + AMP + CO2 + H2O + H+ + Diphosphate  (cytosol)
   Genes: (SLOPH_2185-t26_1-p1 and SLOPH_249-t26_1-p1) or (SLOPH_2324-t26_1-p1 and SLOPH_249-t26_1-p1) or SLOPH_2185-t26_1-p1 or SLOPH_2324-t26_1-p1 or SLOPH_249-t26_1-p1
   MetaNetX MNXR104858

21. 3-Oxo-glutaryl-[ACP] methyl ester reductase (OGMEACPR)
   H+ + NADPH + 3-Oxo-glutaryl-[acyl-carrier protein] methyl ester → 3-Hydroxyglutaryl-[acyl-carrier protein] methyl ester + NADP+  (cytosol)
   Genes: SLOPH_1643-t26_1-p1
   MetaNetX MNXR102160

22. 3-Oxo-pimeloyl-[ACP] methyl ester reductase (OPMEACPR)
   H+ + NADPH + 3-Oxo-pimeloyl-[acyl-carrier protein] methyl ester → 3-Hydroxypimeloyl-[acyl-carrier protein] methyl ester + NADP+  (cytosol)
   Genes: SLOPH_1643-t26_1-p1
   MetaNetX MNXR102207

23. Dihydrofolate reductase (DHFR), EC 1.5.1.3
   7,8-Dihydrofolate + H+ + NADPH → NADP+ + 5,6,7,8-Tetrahydrofolate  (cytosol)
   Genes: SLOPH_1953-t26_1-p1
   Rhea 15010, 15012; KEGG R00939; MetaNetX MNXR97401

24. Gamma-glutamylcysteine synthetase (GLUCYS), EC 6.3.2.2
   ATP + L-Cysteine + L-Glutamate → ADP + Gamma-L-Glutamyl-L-cysteine + H+ + Phosphate  (cytosol)
   Genes: SLOPH_380-t26_1-p1
   Rhea 13287, 13286; KEGG R00894; MetaNetX MNXR100074

25. Geranyltranstransferase (GRTT), EC 2.5.1.10
   Geranyl diphosphate + Isopentenyl diphosphate → Farnesyl diphosphate + Diphosphate  (cytosol)
   Genes: SLOPH_2041-t26_1-p1
   Rhea 19361, 19362; KEGG R02003; MetaNetX MNXR99634

26. Undecaprenyl diphosphate synthase (UDCPDPS), EC 2.5.1.31
   Farnesyl diphosphate + 8 Isopentenyl diphosphate → 8 Diphosphate + Undecaprenyl diphosphate  (cytosol)
   Genes: SLOPH_2041-t26_1-p1
   MetaNetX MNXR105043

27. Dihydroneopterin triphosphate pyrophosphatase (DNTPPA), EC 3.6.1.67
   2-Amino-4-hydroxy-6-(erythro-1,2,3-trihydroxypropyl)dihydropteridine triphosphate + H2O → Dihydroneopterin monophosphate + H+ + Diphosphate  (cytosol)
   Genes: SLOPH_150-t26_1-p1 or SLOPH_2606-t26_1-p1
   Rhea 25302, 25304; KEGG R04638; MetaNetX MNXR97680

28. Dihydroneopterin monophosphate dephosphorylase (DNMPPA), EC 3.6.1.-
   Dihydroneopterin monophosphate + H2O → Dihydroneopterin + Phosphate  (cytosol)
   Genes: SLOPH_139-t26_1-p1 or SLOPH_150-t26_1-p1 or SLOPH_2606-t26_1-p1
   KEGG R04621; MetaNetX MNXR97679

29. Pyridoxine 5'-phosphate oxidase (PDX5POi), EC 1.4.3.5
   O2 + Pyridoxine 5'-phosphate → Hydrogen peroxide + Pyridoxal 5'-phosphate  (cytosol)
   Genes: SLOPH_131-t26_1-p1
   Rhea 15150, 15149; KEGG R00278; MetaNetX MNXR102438